887929.3 (emmamglass/ProbioticsAndWomensHealth): Biotin metabolism
Organism: Pseudoramibacter alactolyticus ATCC 23263
5 reactions and 7 genes.
The model file names no subsystems; reactions are grouped by the subsystem or pathway that their identifiers have in BiGG, VMH, KEGG or MetaCyc, so a group may be only a fragment of its pathway.
Identifiers like paef:R50345_15590 are KEGG genes, often of other species, which seem to stand in for this genome's matching genes.

- BIOT + ATP -> Biotinyl-5-AMP + PPi in the cytosol. Biotin:CoA ligase (AMP-forming) (EC 6.2.1.11, 6.3.4.10, 6.3.4.11), encoded by paef:R50345_15590 or wci:WS105_0555 or emt:CPZ25_010745.
- Apo-[carboxylase] + Biotinyl-5-AMP <-> Holo-[carboxylase] + AMP + 2 H+ in the cytosol. Biotinyl-5'-AMP:apo-[carboxylase] ligase (AMP-forming) (EC 6.3.4.10, 6.3.4.11, 6.3.4.15), encoded by paef:R50345_15590 or wci:WS105_0555 or emt:CPZ25_010745.
- S-Adenosyl-L-methionine + Malonyl-CoA <-> Malonyl-CoA methyl ester + S-Adenosyl-homocysteine in the cytosol. S-Adenosyl-L-Methionine:Malonyl-Coa O-Methyltransferase (EC 2.1.1.197), encoded by tvr:TVD_12860.
- 8-Amino-7-oxononanoate + S-Adenosyl-L-methionine <-> 7-8-Diaminononanoate + S-Adenosyl-4-methylthio-2-oxobutanoate in the cytosol. 7,8-diaminonanoate transaminase (EC 2.6.1.62), encoded by bprs:CK3_16830 or ral:Rumal_1684.
- ATP + CO2 + 7-8-Diaminononanoate -> Dethiobiotin + ADP + Phosphate + 3 H+ in the cytosol. 7,8-Diaminononanoate:carbon-dioxide cyclo-ligase (EC 6.3.3.3), encoded by bprs:CK3_16840.